One subsystem of Path2Models BMID000000142060, a genome-scale metabolic model of Streptococcus pyogenes Alab49: 4 reactions and 2 genes.
The model assigns no subsystems; reactions are grouped by the KEGG pathway of their KEGG reaction, so a group may be only a fragment of its pathway. Arrows are two-way because the pipeline did not curate directions.

1. ATP:FMN adenylyltransferase, EC 2.7.7.2
   H(+) + ATP + flavin mononucleotide <-> diphosphate(3-) + FAD  (intracellular)
   Genes: SPYALAB49_000951

2. riboflavin-5-phosphate phosphohydrolase (acid optimum), EC 3.1.3.-, 3.1.3.2
   H2O + flavin mononucleotide <-> riboflavin + phosphate  (intracellular)
   Genes: SPYALAB49_000834

3. ATP:riboflavin 5'-phosphotransferase, EC 2.7.1.26
   H(+) + flavin mononucleotide + ADP <-> riboflavin + ATP  (intracellular)
   Genes: SPYALAB49_000951

4. CTP:riboflavin 5'-phosphotransferase, EC 2.7.1.161
   H(+) + CDP + flavin mononucleotide <-> riboflavin + CTP(3-)  (intracellular)
   Genes: SPYALAB49_000951

Genes: SPYALAB49_000951, SPYALAB49_000834

Subsystem: Riboflavin metabolism